# De Novo Triacylglycerol Biosynthesis TG(16:1(9Z)/24:0/20:2(11Z,14Z)) (PW141853)

Organism: Mus musculus
Category: Metabolic
Propagated by homology from PW033831

## Summary
A triglyceride (TG, triacylglycerol, TAG, or triacylglyceride) is an ester derived from glycerol and three fatty acids. Triglycerides are the main constituents of body fat in humans and other animals, as well as vegetable fat. They are also present in the blood to enable the bidirectional transference of adipose fat and blood glucose from the liver, and are a major component of human skin oils. (Wikipedia) De novo biosynthesis of triglycerides is also known as the phosphatidic acid pathway, and it is mainly associated with the liver and adipose tissue. All membrane-localized enzymes are coloured dark green in the image. First, dihydroxyacetone phosphate (or glycerone phosphate) from glycolysis is used by the cytosolic enzyme glycerol-3-phosphate dehydrogenase [NAD(+)] to synthesize sn-glycerol 3-phosphate. Second, the mitochondrial outer membrane enzyme glycerol-3-phosphate acyltransferase esterifies an acyl-group to the sn-1 position of sn-glycerol 3-phosphate to form 1-acyl-sn-glycerol 3-phosphate (lysophosphatidic acid or LPA). The next three steps are localized to the endoplasmic reticulum membrane. The enzyme 1-acyl-sn-glycerol-3-phosphate acyltransferase converts LPA into phosphatidic acid (1,2-diacyl-sn-glycerol 3-phosphate) by esterifying an acyl-group to the sn-2 position of the glycerol backbone. Next, magnesium-dependent phosphatidate phosphatase catalyzes the conversion of phosphatidic acid into diacylglycerol. Last, the enzyme diacylglycerol O-acyltransferase synthesizes triacylglycerol from diacylglycerol and a fatty acyl-CoA.

## Reactions among these elements
1. Dihydroxyacetone phosphate + NADH => Glycerol 3-phosphate + NAD; catalysed by Glycerol-3-phosphate dehydrogenase [NAD(+)], cytoplasmic (Gpd1)
2. Palmitoleyl-CoA + Glycerol 3-phosphate => Coenzyme A + LysoPA(16:1(9Z)/0:0); catalysed by Glycerol-3-phosphate acyltransferase (Gpam), glycerol-3-phosphate acyltransferase
3. LysoPA(16:1(9Z)/0:0) + Tetracosanoyl-CoA   => Coenzyme A + PA(16:1(9Z)/24:0); catalysed by 1-Acyl-sn-glycerol-3-phosphate acyltransferase (Agpat2)
4. PA(16:1(9Z)/24:0) + Water => DG(16:1(9Z)/24:0/0:0) + Phosphate; catalysed by Phosphatidate phosphatase (Lpin1)
5. DG(16:1(9Z)/24:0/0:0) + Eicosadienoyl-CoA => TG(16:1(9Z)/24:0/20:2(11Z,14Z)) + Coenzyme A; catalysed by Diacylglycerol O-acyltransferase

## Proteins
Glycerol-3-phosphate dehydrogenase [NAD(+)], cytoplasmic (Gpd1, P13707); Glycerol-3-phosphate dehydrogenase [NAD(+)], cytoplasmic (Gpd1, Q5DTS5); Glycerol-3-phosphate acyltransferase; 1-acyl-sn-glycerol-3-phosphate acyltransferase

## Genes in the diagram
Gpam, Agpat1, Lpin1, Dgat1

## Metabolites
Coenzyme A; DG(16:1(9Z)/24:0/0:0); Dihydroxyacetone phosphate; Eicosadienoyl-CoA; Glycerol 3-phosphate; Hydrogen Ion; LysoPA(16:1(9Z)/0:0); NAD; NADH; PA(16:1(9Z)/24:0); Palmitoleyl-CoA; Phosphate; Tetracosanoyl-CoA  ; TG(16:1(9Z)/24:0/20:2(11Z,14Z)); Water